Pentose phosphate pathway in Fluviicola taffensis DSM 16823
Subsystem of KBase model GCF_000194605.1, a genome-scale metabolic model of Fluviicola taffensis DSM 16823. It holds 8 reactions and 8 genes.
The model file names no subsystems; reactions are grouped by the subsystem or pathway that their identifiers have in BiGG, VMH, KEGG or MetaCyc, so a group may be only a fragment of its pathway.

1. ATP:D-ribose 5-phosphotransferase, EC 2.7.1.15
   ATP + D-Ribose ⇌ ADP + H+ + ribose-5-phosphate  (cytosol)
   Genes: FLUTA_RS01510

2. D-ribose-5-phosphate aldose-ketose-isomerase, EC 5.3.1.6
   ribose-5-phosphate ⇌ D-Ribulose5-phosphate  (cytosol)
   Genes: FLUTA_RS07755

3. D-Ribulose-5-phosphate 3-epimerase, EC 5.1.3.1
   D-Ribulose5-phosphate ⇌ D-Xylulose5-phosphate  (cytosol)
   Genes: FLUTA_RS17445

4. Sedoheptulose-7-phosphate:D-glyceraldehyde-3-phosphate glycolaldehyde transferase, EC 2.2.1.1
   Glyceraldehyde3-phosphate + Sedoheptulose7-phosphate ⇌ ribose-5-phosphate + D-Xylulose5-phosphate  (cytosol)
   Genes: FLUTA_RS16545 or FLUTA_RS16555

5. ATP:D-ribose-5-phosphate diphosphotransferase, EC 2.7.6.1
   ATP + ribose-5-phosphate ⇌ AMP + H+ + PRPP  (cytosol)
   Genes: FLUTA_RS06140

6. 2-deoxy-D-ribose-5-phosphate acetaldehyde-lyase (D-glyceraldehyde-3-phosphate-forming), EC 4.1.2.4
   deoxyribose-5-phosphate ⇌ Acetaldehyde + Glyceraldehyde3-phosphate  (cytosol)
   Genes: FLUTA_RS09635

7. sedoheptulose-7-phosphate:D-glyceraldehyde-3-phosphate glyceronetransferase, EC 2.2.1.2
   Glyceraldehyde3-phosphate + Sedoheptulose7-phosphate ⇌ D-fructose-6-phosphate + D-Erythrose4-phosphate  (cytosol)
   Genes: FLUTA_RS17465

8. Deoxyribokinase, EC 2.7.1.15
   ADP + H+ + deoxyribose-5-phosphate ⇌ ATP + Thyminose  (cytosol)
   Genes: FLUTA_RS01510

Genes: FLUTA_RS07755, FLUTA_RS01510, FLUTA_RS17445, FLUTA_RS17465, FLUTA_RS09635, FLUTA_RS06140, FLUTA_RS16545, FLUTA_RS16555